Path2Models BMID000000142330: Carbon fixation pathways in prokaryotes
Organism: Bacillus thuringiensis MC28
26 reactions and 57 genes.
The model assigns no subsystems; reactions are grouped by the KEGG pathway of their KEGG reaction, so a group may be only a fragment of its pathway. Arrows are two-way because the pipeline did not curate directions.

1. Succinate:CoA ligase (ADP-forming) (MNXR4958_i), EC 6.2.1.4, 6.2.1.5
   ADP + phosphate + succinyl-CoA(5-) ⇌ CoA + succinate(2-) + ATP  (intracellular)
   Genes: MC28_3058 or MC28_3059

2. Succinate:(acceptor) oxidoreductase (MNXR55430_i), EC 1.3.5.1, 1.3.99.1
   H(+) + succinate(2-) + FAD ⇌ H(+) + FADH2 + fumarate(2-)  (intracellular)
   Genes: MC28_3794 or MC28_3795 or MC28_3796

3. (S)-malate hydro-lyase (fumarate-forming) (MNXR2338_i), EC 4.2.1.2
   H2O + fumarate(2-) ⇌ (S)-malate  (intracellular)
   Genes: MC28_0963 or MC28_5148

4. (S)-malate:NAD+ oxidoreductase (MNXR3464_i), EC 1.1.1.299, 1.1.1.37, 1.1.1.38
   H(+) + NADH(2-) + oxaloacetate ⇌ NAD(+) + (S)-malate  (intracellular)
   Genes: MC28_3870

5. succinyl-CoA:malate CoA-transferase (MNXR14596_i), EC 2.8.3.-
   succinyl-CoA(5-) + (S)-malate ⇌ (S)-malyl-CoA + succinate(2-)  (intracellular)
   Genes: MC28_3058 or MC28_3059

6. (S)-3-Hydroxybutanoyl-CoA:NAD+ oxidoreductase (MNXR2899_i), EC 1.1.1.157, 1.1.1.211, 1.1.1.35
   H(+) + NADH(2-) + acetoacetyl-CoA(4-) ⇌ (S)-3-hydroxybutanoyl-CoA(4-) + NAD(+)  (intracellular)
   Genes: MC28_4274 or MC28_4579

7. (S)-3-Hydroxybutanoyl-CoA hydro-lyase (MNXR1863_i), EC 4.2.1.-, 4.2.1.116, 4.2.1.17, 4.2.1.55
   H2O + crotonoyl-CoA(4-) ⇌ (S)-3-hydroxybutanoyl-CoA(4-)  (intracellular)
   Genes: MC28_3802

8. isocitrate hydro-lyase (cis-aconitate-forming) (MNXR30609_i), EC 4.2.1.3
   H2O + cis-aconitate(3-) ⇌ isocitrate(3-)  (intracellular)
   Genes: MC28_2762

9. Isocitrate:NADP+ oxidoreductase (decarboxylating) (MNXR31729_i), EC 1.1.1.42
   CO(2) + 2-oxoglutarate + NADPH ⇌ NADP(+) + isocitrate(3-)  (intracellular)
   Genes: MC28_3871

10. 3-oxopropanoate:NADP+ oxidoreductase (CoA-malonylating) (MNXR8994_i), EC 1.2.1.-, 1.2.1.18, 1.2.1.75
   H(+) + malonyl-CoA(5-) + NADPH ⇌ CoA + 3-oxopropanoate + NADP(+)  (intracellular)
   Genes: MC28_1562 or MC28_2416 or MC28_G010

11. 5,10-methylenetetrahydrofolate:NADP+ oxidoreductase (MNXR3642_i), EC 1.5.1.5
   (6R)-5,10-methylenetetrahydrofolate + NADP(+) ⇌ (6R)-5,10-methenyltetrahydrofolate + NADPH  (intracellular)
   Genes: MC28_3473

12. 5,10-Methenyltetrahydrofolate 5-hydrolase (decyclizing) (MNXR3641_i), EC 3.5.4.9, 6.3.4.3
   H2O + (6R)-5,10-methenyltetrahydrofolate ⇌ H(+) + 10-formyltetrahydrofolate(2-)  (intracellular)
   Genes: MC28_3473

13. Formate:tetrahydrofolate ligase (ADP-forming) (MNXR2319_i), EC 3.5.4.9, 6.3.4.3
   ATP + formate + (6S)-5,6,7,8-tetrahydrofolate ⇌ 10-formyltetrahydrofolate(2-) + ADP + phosphate  (intracellular)
   Genes: MC28_1323 or MC28_5012 or MC28_5013

14. formate:NADP+ oxidoreductase (MNXR6148_i), EC 1.2.1.2, 1.2.1.43
   formate + NADP(+) ⇌ CO(2) + NADPH  (intracellular)
   Genes: MC28_2722 or MC28_5313

15. 2-oxoglutarate:ferredoxin oxidoreductase (decarboxylating) (MNXR3972_i), EC 1.2.7.3
   2 H(+) + CO(2) + 2 reduced ferredoxin + succinyl-CoA(5-) ⇌ CoA + 2 oxidized ferredoxin + 2-oxoglutarate  (intracellular)
   Genes: MC28_2942 or MC28_2943 or MC28_0483 or MC28_0484 or MC28_1964 or MC28_3258 or MC28_3454

16. pyruvate:ferredoxin 2-oxidoreductase (CoA-acetylating) (MNXR56605_i), EC 1.2.7.-, 1.2.7.1
   H(+) + CO(2) + reduced ferredoxin + acetyl-CoA(4-) ⇌ CoA + oxidized ferredoxin + pyruvate  (intracellular)
   Genes: MC28_1964 or MC28_1965 or MC28_1966 or MC28_1967 or MC28_3258 or MC28_3259 or MC28_3260 or MC28_3261 or MC28_3454 or MC28_5235

17. Pyruvate:carbon-dioxide ligase (ADP-forming) (MNXR4112_i), EC 6.4.1.1
   pyruvate + ATP + bicarbonate ⇌ H(+) + oxaloacetate + ADP + phosphate  (intracellular)
   Genes: MC28_3232

18. acetyl-CoA:oxaloacetate C-acetyltransferase [(pro-S)-carboxymethyl-forming, ADP-phosphorylating] (MNXR389_i), EC 2.3.3.8, 4.1.3.6
   CoA + citrate + ATP ⇌ acetyl-CoA(4-) + oxaloacetate + ADP + phosphate  (intracellular)
   Genes: MC28_1557 or MC28_3872

19. Acetate:CoA ligase (AMP-forming) (MNXR453_i), EC 6.2.1.1
   diphosphate(3-) + AMP + acetyl-CoA(4-) ⇌ CoA + acetate + ATP  (intracellular)
   Genes: MC28_1735 or MC28_3923 or MC28_3942

20. ATP:acetate phosphotransferase (MNXR390_i), EC 2.7.2.1, 2.7.2.15
   acetyl phosphate(2-) + ADP ⇌ acetate + ATP  (intracellular)
   Genes: MC28_3915

21. Acetyl-CoA:acetyl-CoA C-acetyltransferase (MNXR341_i), EC 2.3.1.16, 2.3.1.9
   CoA + acetoacetyl-CoA(4-) ⇌ 2 acetyl-CoA(4-)  (intracellular)
   Genes: MC28_2773 or MC28_3314 or MC28_4580

22. acetyl-CoA:phosphate acetyltransferase (MNXR4502_i), EC 2.3.1.8
   CoA + acetyl phosphate(2-) ⇌ acetyl-CoA(4-) + phosphate  (intracellular)
   Genes: MC28_4620

23. Acetyl-CoA:carbon-dioxide ligase (ADP-forming) (MNXR358_i), EC 6.4.1.2
   H(+) + malonyl-CoA(5-) + ADP + phosphate ⇌ acetyl-CoA(4-) + ATP + bicarbonate  (intracellular)
   Genes: MC28_1730 or MC28_1731 or MC28_3476 or MC28_3477 or MC28_3878 or MC28_3879

24. phosphate:oxaloacetate carboxy-lyase (adding phosphate;phosphoenolpyruvate-forming) (MNXR4381_i), EC 4.1.1.31
   H(+) + oxaloacetate + phosphate ⇌ CO(2) + H2O + phosphoenolpyruvate  (intracellular)
   Genes: MC28_4054

25. ATP:pyruvate,water phosphotransferase (MNXR4414_i), EC 2.7.9.2
   H2O + pyruvate + ATP ⇌ 2 H(+) + AMP + phosphoenolpyruvate + phosphate  (intracellular)
   Genes: MC28_2290 or MC28_2463 or MC28_3876

26. citrate hydro-lyase (cis-aconitate-forming) (MNXR443_i), EC 4.2.1.3, 4.2.1.4
   H2O + cis-aconitate(3-) ⇌ citrate  (intracellular)
   Genes: MC28_2762

Genes: MC28_1735, MC28_3923, MC28_3942, MC28_2942, MC28_2943, MC28_0483, MC28_0484, MC28_1964, MC28_3258, MC28_3454, MC28_3058, MC28_3059, MC28_0963, MC28_5148, MC28_2762, MC28_3870, MC28_3232, MC28_4274, MC28_4579, MC28_3802, MC28_2773, MC28_3314, MC28_4580, MC28_4620, MC28_3915, MC28_3871, MC28_2290, MC28_2463, MC28_3876, MC28_1730, MC28_1731, MC28_3476, MC28_3477, MC28_3878, MC28_3879, MC28_1562, MC28_2416, MC28_G010, MC28_3794, MC28_3795, MC28_3796, MC28_3473, MC28_1323, MC28_5012, MC28_5013, MC28_1965, MC28_1966, MC28_1967, MC28_3259, MC28_3260, MC28_3261, MC28_5235, MC28_1557, MC28_3872, MC28_4054, MC28_2722, MC28_5313